Nucleotide Salvage Pathway in Escherichia coli str. K-12 substr. MG1655
Subsystem of m9-EX_fru_e10.0Context_Model (extrevaro/e-merlin), a genome-scale metabolic model of Escherichia coli str. K-12 substr. MG1655. It holds 66 reactions and 37 genes.
The model file names no subsystems; reactions are grouped by the subsystem or pathway that their identifiers have in BiGG, VMH, KEGG or MetaCyc, so a group may be only a fragment of its pathway.

reaction | equation | compartment | EC | gene rule | PMID
23PDE2pp: 2',3'-cyclic-nucleotide phosphodiesterase (UMP) (periplasm) | 2',3'-Cyclic UMP + H2O => 3 UMP C9H11N2O9P + H+ | periplasm | 3.1.4.16 | cpdB [b4213] | -
3NTD2pp: 3'-nucleotidase (UMP) (periplasm) | 3 UMP C9H11N2O9P + H2O => Phosphate + Uridine | periplasm | 3.1.3.6 | cpdB [b4213] | -
23PDE4pp: 2',3'-cyclic-nucleotide phosphodiesterase (CMP) (periplasm) | 2',3'-Cyclic CMP + H2O => 3 CMP C9H12N3O8P + H+ | periplasm | 3.1.4.16 | cpdB [b4213] | -
3NTD4pp: 3'-nucleotidase (CMP) (periplasm) | 3 CMP C9H12N3O8P + H2O => Cytidine + Phosphate | periplasm | 3.1.3.6 | cpdB [b4213] | -
23PDE7pp: 2',3'-cyclic-nucleotide phosphodiesterase (AMP) (periplasm) | 2',3'-Cyclic AMP + H2O => 3 AMP C10H12N5O7P + H+ | periplasm | 3.1.4.16 | cpdB [b4213] | -
3NTD7pp: 3'-nucleotidase (AMP) (periplasm) | 3 AMP C10H12N5O7P + H2O => Adenosine + Phosphate | periplasm | 3.1.3.6 | cpdB [b4213] | -
23PDE9pp: 2',3'-cyclic-nucleotide phosphodiesterase (GMP) (periplasm) | 2',3'-Cyclic GMP + H2O => Guanosine 3 phosphate C10H12N5O8P + H+ | periplasm | 3.1.4.16 | cpdB [b4213] | -
3NTD9pp: 3'-nucleotidase (GMP) (periplasm) | Guanosine 3 phosphate C10H12N5O8P + H2O => Guanosine + Phosphate | periplasm | 3.1.3.6 | cpdB [b4213] | -
ADPT: Adenine phosphoribosyltransferase | Adenine + 5-Phospho-alpha-D-ribose 1-diphosphate => AMP C10H12N5O7P + Diphosphate | cytosol | 2.4.2.7, 2.4.2.8 | apt [b0469] | -
CSND: Cytosine deaminase | Cytosine + H2O + H+ => Ammonium + Uracil | cytosol | 3.5.4.1 | codA [b0337] | -
DURADx: Dihydrouracil dehydrogenase (NAD) | 5,6-dihydrouracil + NAD+ <=> H+ + NADH + Uracil | cytosol | 1.3.1.1 | preT [b2146] and preA [b2147] | -
UPPRT: Uracil phosphoribosyltransferase | 5-Phospho-alpha-D-ribose 1-diphosphate + Uracil => Diphosphate + UMP C9H11N2O9P | cytosol | 2.4.2.9 | upp [b2498] | -
UMPK: UMP kinase | ATP C10H12N5O13P3 + UMP C9H11N2O9P <=> ADP C10H12N5O10P2 + UDP C9H11N2O12P2 | cytosol | 2.7.4.14, 2.7.4.22, 2.7.4.4 | pyrH [b0171] or cmk [b0910] | -
NDPK2: Nucleoside-diphosphate kinase (ATP:UDP) | ATP C10H12N5O13P3 + UDP C9H11N2O12P2 <=> ADP C10H12N5O10P2 + UTP C9H11N2O15P3 | cytosol | 2.7.4.6 | adk [b0474] or ndk [b2518] | -
RNTR4c2: Ribonucleoside-triphosphate reductase (UTP) (flavodoxin) | 2 Flavodoxin reduced + 2 H+ + UTP C9H11N2O15P3 => DUTP C9H11N2O14P3 + 2 Flavodoxin semi oxidized + H2O | cytosol | - | (fldA [b0684] and nrdD [b4238]) or (fldB [b2895] and nrdD [b4238]) or (fldA [b0684] and fpr [b3924] and nrdG [b4237] and nrdD [b4238]) or (fldB [b2895] and fpr [b3924] and nrdG [b4237] and nrdD [b4238]) | -
DUTPDP: DUTP diphosphatase | DUTP C9H11N2O14P3 + H2O => DUMP C9H11N2O8P + H+ + Diphosphate | cytosol | 3.6.1.-, 3.6.1.23, 3.6.1.9 | nudI [b2251] or dut [b3640] | -
NTD1: 5'-nucleotidase (dUMP) | DUMP C9H11N2O8P + H2O => Deoxyuridine + Phosphate | cytosol | 3.1.3.5, 3.1.3.89 | yfbR [b2291] or umpG [b2744] or yjjG [b4374] | -
TMDS: Thymidylate synthase | DUMP C9H11N2O8P + 5,10-Methylenetetrahydrofolate => 7,8-Dihydrofolate + DTMP C10H13N2O8P | cytosol | 2.1.1.45 | thyA [b2827] | -
DTMPK: DTMP kinase | ATP C10H12N5O13P3 + DTMP C10H13N2O8P <=> ADP C10H12N5O10P2 + DTDP C10H13N2O11P2 | cytosol | 2.7.4.12, 2.7.4.13, 2.7.4.9 | tmk [b1098] | -
NDPK4: Nucleoside-diphosphate kinase (ATP:dTDP) | ATP C10H12N5O13P3 + DTDP C10H13N2O11P2 <=> ADP C10H12N5O10P2 + DTTP C10H13N2O14P3 | cytosol | 2.7.4.6 | adk [b0474] or ndk [b2518] | -
NTD5: 5'-nucleotidase (dTMP) | DTMP C10H13N2O8P + H2O => Phosphate + Thymidine C10H14N2O5 | cytosol | 3.1.3.35, 3.1.3.5, 3.1.3.89 | yfbR [b2291] or umpG [b2744] or yjjG [b4374] | -
NDPK6: Nucleoside-diphosphate kinase (ATP:dUDP) | ATP C10H12N5O13P3 + DUDP C9H11N2O11P2 <=> ADP C10H12N5O10P2 + DUTP C9H11N2O14P3 | cytosol | 2.7.4.6 | adk [b0474] or ndk [b2518] | -
CYTK1: Cytidylate kinase (CMP) | ATP C10H12N5O13P3 + CMP C9H12N3O8P <=> ADP C10H12N5O10P2 + CDP C9H12N3O11P2 | cytosol | 2.7.4.14, 2.7.4.25 | cmk [b0910] | -
NDPK3: Nucleoside-diphosphate kinase (ATP:CDP) | ATP C10H12N5O13P3 + CDP C9H12N3O11P2 <=> ADP C10H12N5O10P2 + CTP C9H12N3O14P3 | cytosol | 2.7.4.6 | adk [b0474] or ndk [b2518] | -
RNTR3c2: Ribonucleoside-triphosphate reductase (CTP) (flavodoxin) | CTP C9H12N3O14P3 + 2 Flavodoxin reduced + 2 H+ => DCTP C9H12N3O13P3 + 2 Flavodoxin semi oxidized + H2O | cytosol | - | (fldA [b0684] and nrdD [b4238]) or (fldB [b2895] and nrdD [b4238]) or (fldA [b0684] and fpr [b3924] and nrdG [b4237] and nrdD [b4238]) or (fldB [b2895] and fpr [b3924] and nrdG [b4237] and nrdD [b4238]) | -
DCTPD: DCTP deaminase | DCTP C9H12N3O13P3 + H2O + H+ => DUTP C9H11N2O14P3 + Ammonium | cytosol | 3.5.4.13 | dcd [b2065] | -
NDPK7: Nucleoside-diphosphate kinase (ATP:dCDP) | ATP C10H12N5O13P3 + DCDP C9H12N3O10P2 <=> ADP C10H12N5O10P2 + DCTP C9H12N3O13P3 | cytosol | 2.7.4.6 | adk [b0474] or ndk [b2518] | -
CYTK2: Cytidylate kinase (dCMP) | ATP C10H12N5O13P3 + DCMP C9H12N3O7P <=> ADP C10H12N5O10P2 + DCDP C9H12N3O10P2 | cytosol | 2.7.4.13, 2.7.4.14, 2.7.4.25 | cmk [b0910] | -
INSH: Inosine hydrolase | H2O + Inosine => Hypoxanthine + D-Ribose | cytosol | 3.2.2.1, 3.2.2.2, 3.2.2.8 | rihC [b0030] | -
HXPRT: Hypoxanthine phosphoribosyltransferase (Hypoxanthine) | Hypoxanthine + 5-Phospho-alpha-D-ribose 1-diphosphate => IMP C10H11N4O8P + Diphosphate | cytosol | 2.4.2.8 | hpt [b0125] or gpt [b0238] | -
PUNP5: Purine-nucleoside phosphorylase (Inosine) | Inosine + Phosphate <=> Hypoxanthine + Alpha-D-Ribose 1-phosphate | cytosol | 2.4.2.1, 2.4.2.15 | xapA [b2407] or deoD [b4384] | -
PUNP6: Purine-nucleoside phosphorylase (Deoxyinosine) | Deoxyinosine + Phosphate <=> 2-Deoxy-D-ribose 1-phosphate + Hypoxanthine | cytosol | 2.4.2.1, 2.4.2.4 | xapA [b2407] or deoD [b4384] | -
PUNP4: Purine-nucleoside phosphorylase (Deoxyguanosine) | Deoxyguanosine + Phosphate <=> 2-Deoxy-D-ribose 1-phosphate + Guanine | cytosol | 2.4.2.1, 2.4.2.4 | xapA [b2407] or deoD [b4384] | -
GUAPRT: Guanine phosphoribosyltransferase | Guanine + 5-Phospho-alpha-D-ribose 1-diphosphate => GMP C10H12N5O8P + Diphosphate | cytosol | 2.4.2.22, 2.4.2.7, 2.4.2.8 | hpt [b0125] or gpt [b0238] | -
GK1: Guanylate kinase (GMP:ATP) | ATP C10H12N5O13P3 + GMP C10H12N5O8P <=> ADP C10H12N5O10P2 + GDP C10H12N5O11P2 | cytosol | 2.7.4.8 | gmk [b3648] | -
PUNP3: Purine-nucleoside phosphorylase (Guanosine) | Guanosine + Phosphate <=> Guanine + Alpha-D-Ribose 1-phosphate | cytosol | 2.4.2.1, 2.4.2.15 | xapA [b2407] or deoD [b4384] | -
PUNP7: Purine-nucleoside phosphorylase (Xanthosine) | Phosphate + Xanthosine <=> Alpha-D-Ribose 1-phosphate + Xanthine | cytosol | 2.4.2.-, 2.4.2.1 | xapA [b2407] | -
XPPT: Xanthine phosphoribosyltransferase | 5-Phospho-alpha-D-ribose 1-diphosphate + Xanthine => Diphosphate + Xanthosine 5'-phosphate | cytosol | 2.4.2.22, 2.4.2.8 | gpt [b0238] | -
NDPK8: Nucleoside-diphosphate kinase (ATP:dADP) | ATP C10H12N5O13P3 + DADP C10H12N5O9P2 <=> ADP C10H12N5O10P2 + DATP C10H12N5O12P3 | cytosol | 2.7.4.6 | adk [b0474] or ndk [b2518] | -
NTPP5: Nucleoside triphosphate pyrophosphorylase (datp) | DATP C10H12N5O12P3 + H2O => DAMP C10H12N5O6P + H+ + Diphosphate | cytosol | 3.6.1.19, 3.6.1.9 | nudB [b1865] or mazG [b2781] | -
NTD6: 5'-nucleotidase (dAMP) | DAMP C10H12N5O6P + H2O => Deoxyadenosine + Phosphate | cytosol | 3.1.3.5, 3.1.3.89 | yfbR [b2291] or umpG [b2744] | -
NNATr: Nicotinate-nucleotide adenylyltransferase | ATP C10H12N5O13P3 + H+ + Nicotinate D-ribonucleotide <=> Deamino-NAD+ + Diphosphate | cytosol | 2.7.7.1, 2.7.7.18 | nadD [b0639] | -
NDPK1: Nucleoside-diphosphate kinase (ATP:GDP) | ATP C10H12N5O13P3 + GDP C10H12N5O11P2 <=> ADP C10H12N5O10P2 + GTP C10H12N5O14P3 | cytosol | 2.7.4.6 | adk [b0474] or ndk [b2518] | -
NDPK5: Nucleoside-diphosphate kinase (ATP:dGDP) | ATP C10H12N5O13P3 + DGDP C10H12N5O10P2 <=> ADP C10H12N5O10P2 + DGTP C10H12N5O13P3 | cytosol | 2.7.4.6 | adk [b0474] or ndk [b2518] | -
NTPP1: Nucleoside triphosphate pyrophosphorylase (dgtp) | DGTP C10H12N5O13P3 + H2O => DGMP C10H12N5O7P + H+ + Diphosphate | cytosol | 3.6.1.-, 3.6.1.19, 3.6.1.9 | mutT [b0099] or mazG [b2781] | -
NTD8: 5'-nucleotidase (dGMP) | DGMP C10H12N5O7P + H2O => Deoxyguanosine + Phosphate | cytosol | 3.1.3.5, 3.1.3.89 | yfbR [b2291] or umpG [b2744] | -
NTD10pp: 5'-nucleotidase (XMP) | H2O + Xanthosine 5'-phosphate => Phosphate + Xanthosine | periplasm | 3.1.3.5 | ushA [b0480] or aphA [b4055] | -
NTD11pp: 5'-nucleotidase (IMP) | H2O + IMP C10H11N4O8P => Inosine + Phosphate | periplasm | 3.1.3.5, 3.1.3.99 | ushA [b0480] or aphA [b4055] | -
NTD12: 5'-nucleotidase (dIMP) | DIMP C10H12N4O7P + H2O => Deoxyinosine + Phosphate | cytosol | - | yfbR [b2291] or umpG [b2744] | -
NTD12pp: 5'-nucleotidase (dIMP) (periplasm) | DIMP C10H12N4O7P + H2O => Deoxyinosine + Phosphate | periplasm | - | ushA [b0480] or aphA [b4055] | -
NTD1pp: 5'-nucleotidase (dUMP) | DUMP C9H11N2O8P + H2O => Deoxyuridine + Phosphate | periplasm | 3.1.3.5, 3.1.3.89 | ushA [b0480] or aphA [b4055] | -
NTD2pp: 5'-nucleotidase (UMP) | H2O + UMP C9H11N2O9P => Phosphate + Uridine | periplasm | 3.1.3.5 | ushA [b0480] or aphA [b4055] | -
NTD3: 5'-nucleotidase (dCMP) | DCMP C9H12N3O7P + H2O => Deoxycytidine + Phosphate | cytosol | 3.1.3.5, 3.1.3.89 | yfbR [b2291] or umpG [b2744] | -
NTD3pp: 5'-nucleotidase (dCMP) | DCMP C9H12N3O7P + H2O => Deoxycytidine + Phosphate | periplasm | 3.1.3.5, 3.1.3.89 | ushA [b0480] or aphA [b4055] | -
NTD4pp: 5'-nucleotidase (CMP) | CMP C9H12N3O8P + H2O => Cytidine + Phosphate | periplasm | 3.1.3.5, 3.1.3.91 | ushA [b0480] or aphA [b4055] | -
NTD9pp: 5'-nucleotidase (GMP) | GMP C10H12N5O8P + H2O => Guanosine + Phosphate | periplasm | 3.1.3.5 | ushA [b0480] or aphA [b4055] | -
NTD5pp: 5'-nucleotidase (dTMP) | DTMP C10H13N2O8P + H2O => Phosphate + Thymidine C10H14N2O5 | periplasm | 3.1.3.35, 3.1.3.5, 3.1.3.89 | ushA [b0480] or aphA [b4055] | -
NTD6pp: 5'-nucleotidase (dAMP) | DAMP C10H12N5O6P + H2O => Deoxyadenosine + Phosphate | periplasm | 3.1.3.5, 3.1.3.89 | ushA [b0480] or aphA [b4055] | -
NTD7pp: 5'-nucleotidase (AMP) | AMP C10H12N5O7P + H2O => Adenosine + Phosphate | periplasm | 3.1.3.5 | ushA [b0480] or aphA [b4055] | -
NTD8pp: 5'-nucleotidase (dGMP) | DGMP C10H12N5O7P + H2O => Deoxyguanosine + Phosphate | periplasm | 3.1.3.5, 3.1.3.89 | ushA [b0480] or aphA [b4055] | -
NTPP2: Nucleoside triphosphate pyrophosphorylase (gtp) | GTP C10H12N5O14P3 + H2O => GMP C10H12N5O8P + H+ + Diphosphate | cytosol | 3.6.1.-, 3.6.1.8, 3.6.1.9 | mutT [b0099] or mazG [b2781] | -
POAACR: Peroxyaminoacrylate reductase | NADH + Peroxyaminoacrylate => 3-Aminoacrylate + H2O + NAD+ | cytosol | - | rutC [b1010] | -
3AMACHYD: 3-aminoacrylate hydrolase | 3-Aminoacrylate + H2O + H+ => Malonate semialdehyde + Ammonium | cytosol | 3.5.1.- | rutD [b1009] | -
XTSNH: Xanthosine hydrolase | H2O + Xanthosine => D-Ribose + Xanthine | cytosol | 3.2.2.1 | rihC [b0030] | -
RNTR1c2: Ribonucleoside-triphosphate reductase (ATP) (flavodoxin) | ATP C10H12N5O13P3 + 2 Flavodoxin reduced + 2 H+ => DATP C10H12N5O12P3 + 2 Flavodoxin semi oxidized + H2O | cytosol | - | (fldA [b0684] and nrdD [b4238]) or (fldB [b2895] and nrdD [b4238]) or (fldA [b0684] and fpr [b3924] and nrdG [b4237] and nrdD [b4238]) or (fldB [b2895] and fpr [b3924] and nrdG [b4237] and nrdD [b4238]) | -
RNTR2c2: Ribonucleoside-triphosphate reductase (GTP) (flavodoxin) | 2 Flavodoxin reduced + GTP C10H12N5O14P3 + 2 H+ => DGTP C10H12N5O13P3 + 2 Flavodoxin semi oxidized + H2O | cytosol | - | (fldA [b0684] and nrdD [b4238]) or (fldB [b2895] and nrdD [b4238]) or (fldA [b0684] and fpr [b3924] and nrdG [b4237] and nrdD [b4238]) or (fldB [b2895] and fpr [b3924] and nrdG [b4237] and nrdD [b4238]) | -